L-ascorbate biosynthesis VI (engineered pathway) in an organism or community that the file does not name
Subsystem of IAI1 (PaulineGHG/aucomana), a genome-scale metabolic model of an organism or community that the file does not name. It holds 4 reactions and 4 genes.

1. 2,5-diketo-D-gluconate reductase A
   2-keto-D-gluconate + NADP+ ⇌ H+ + NADPH + 2,5-didehydro-D-gluconate  (cytosol)
   Genes: (ECIAI1_3161) or (ECIAI1_0215)

2. 2,5-diketo-D-gluconate reductase A
   2,5-didehydro-D-gluconate + NADPH + H+ → 2-keto-L-gulonate + NADP+  (cytosol)
   Genes: (ECIAI1_3161) or (ECIAI1_0215)

3. D-Glucono-1,5-lactone lactonohydrolase
   D-glucono-1,5-lactone + H2O → H+ + D-gluconate  (cytosol)

4. PQQ-dependent aldose sugar dehydrogenase precursor (asd)
   a ubiquinone [cytosol] + D-glucopyranose [extracellular] → an ubiquinol [cytosol] + D-glucono-1,5-lactone [extracellular]
   Genes: (ECIAI1_0876) or (ECIAI1_0122)